Model Exported from COBRA Toolbox (hongzhonglu/yeast_GEM_multi_omics_analysis): Citrate cycle (TCA cycle)
Organism: Saccharomyces cerevisiae S288C
15 reactions and 22 genes.

reaction | equation | compartment | EC | gene rule | PMID
citrate synthase, peroxisomal | acetyl-CoA + H2O + oxaloacetate => citrate + coenzyme A + H+ | cytoplasm | - | CIT2 [YCR005C] | -
citrate to cis-aconitate(3-), cytoplasmic | citrate <=> cis-aconitate + H2O | cytoplasm | - | ACO1 [YLR304C] | -
cis-aconitate(3-) to isocitrate | cis-aconitate + H2O <=> isocitrate | cytoplasm | - | ACO1 [YLR304C] | -
isocitrate dehydrogenase (NADP) | isocitrate + NADP(+) <=> 2-oxoglutarate + carbon dioxide + NADPH | cytoplasm | - | IDP2 [YLR174W] | -
fumarase, cytoplasmic | fumarate + H2O <=> (S)-malate | cytoplasm | - | FUM1 [YPL262W] | -
malate dehydrogenase, cytoplasmic | (S)-malate + NAD <=> H+ + NADH + oxaloacetate | cytoplasm | - | MDH2 [YOL126C] | -
isocitrate dehydrogenase | isocitrate + NADP(+) => 2-oxoglutarate + carbon dioxide + NADPH | cytoplasm | - | IDP1 [YDL066W] | -
oxoglutarate dehydrogenase (lipoamide) | 2-oxoglutarate + H+ + lipoamide => carbon dioxide + S(8)-succinyldihydrolipoamide | cytoplasm | - | (KGD2 [YDR148C] and LPD1 [YFL018C] and KGD1 [YIL125W] and KGD4 [YFR049W]) or (KGD2 [YDR148C] and LPD1 [YFL018C] and KGD1 [YIL125W]) | -
oxoglutarate dehydrogenase (dihydrolipoamide S-succinyltransferase) | coenzyme A + S(8)-succinyldihydrolipoamide => dihydrolipoamide + succinyl-CoA | cytoplasm | - | (KGD2 [YDR148C] and LPD1 [YFL018C] and KGD1 [YIL125W] and KGD4 [YFR049W]) or (KGD2 [YDR148C] and LPD1 [YFL018C] and KGD1 [YIL125W]) | -
succinate-CoA ligase (ADP-forming) | ADP + phosphate + succinyl-CoA => ATP + coenzyme A + succinate | cytoplasm | - | LSC2 [YGR244C] and LSC1 [YOR142W] | -
fumarate reductase | FADH2 + fumarate <=> FAD + H+ + succinate | cytoplasm | - | FRD1 [YEL047C] | -
succinate dehydrogenase (ubiquinone-6) | succinate + ubiquinone-6 <=> fumarate + ubiquinol-6 | cytoplasm | - | (SDH4 [YDR178W] and SDH9 [YJL045W] and SDH3 [YKL141W] and SDH2 [YLL041C]) or (SDH4 [YDR178W] and SDH3 [YKL141W] and SDH1 [YKL148C] and SDH2 [YLL041C]) or (SHH4 [YLR164W] and SDH9 [YJL045W] and SDH3 [YKL141W] and SDH2 [YLL041C]) | -
fumarase | fumarate + H2O <=> (S)-malate | cytoplasm | - | FUM1 [YPL262W] | -
malate dehydrogenase | (S)-malate + NAD <=> H+ + NADH + oxaloacetate | cytoplasm | - | MDH1 [YKL085W] | -
citrate synthase | acetyl-CoA + H2O + oxaloacetate => citrate + coenzyme A + H+ | cytoplasm | - | CIT1 [YNR001C] or CIT3 [YPR001W] | -